One subsystem of 28137.14 (emmamglass/Bacterial_Pathogens_GENRE_Database), a genome-scale metabolic model of Prevotella veroralis: 45 reactions.
The model file names no subsystems; reactions are grouped by the subsystem or pathway that their identifiers have in BiGG, VMH, KEGG or MetaCyc, so a group may be only a fragment of its pathway.

- 2 Cl- [extracellular] + H+ [extracellular] <-> H+ [cytosol] + 2 Cl- [cytosol]. Chloride/Proton Antiport, no gene assigned.
- Phosphate [extracellular] <-> ATP [cytosol] + ADP [cytosol] + Phosphate [cytosol]. ADP:ATP exchange, no gene assigned.
- H2O [extracellular] <-> H2O [cytosol]. Trans-Rxnbwi-115401.Ce.Maizeexp.Oh_Oh, no gene assigned.
- Sulfite [extracellular] <-> Sulfite [cytosol]. sulfite transport via diffusion (extracellular to periplasm), no gene assigned.
- K+ [extracellular] + 2 H+ [extracellular] <-> 2 H+ [cytosol] + K+ [cytosol]. electrogenic potassium:proton antiport, no gene assigned.
- Dethiobiotin [extracellular] <-> Dethiobiotin [cytosol]. Transport of dethiobiotin, mitochondrial, no gene assigned.
- Glycerophosphoglycerol [extracellular] <-> Glycerophosphoglycerol [cytosol]. glycerophoglycerol transport via diffusion (extracellular to periplasm), no gene assigned.
- methymenaquinol 7 [extracellular] + 2 Co3+ [extracellular] <-> methylmenaquinone 7 [cytosol] + 2 H+ [cytosol] + 2 Co2+ [cytosol]. Co(III) Reductase: S. oneidensis, no gene assigned.
- Co2+ [extracellular] <-> Co2+ [cytosol]. cobalt (Co+2) transport via diffusion (extracellular to periplasm), no gene assigned.
- Manganese(IV) oxide [extracellular] + 2 H+ [extracellular] + methymenaquinol 7 [extracellular] <-> 2 H2O [cytosol] + Mn2+ [cytosol] + methylmenaquinone 7 [cytosol]. Manganese oxide reductase, no gene assigned.
- Mn2+ [extracellular] <-> Mn2+ [cytosol]. manganese transport in via permease (no H+), no gene assigned.
- 2 fe3 [extracellular] + methymenaquinol 7 [extracellular] <-> 2 H+ [cytosol] + 2 Fe2+ [cytosol] + methylmenaquinone 7 [cytosol]. Fe (III) Reductase (methylmenaquinone 7: 2H per 2 e-), no gene assigned.
- Tetrathionate [extracellular] + methymenaquinol 7 [extracellular] <-> 2 H2S2O3 [cytosol] + methylmenaquinone 7 [cytosol]. Tetrathionate Reductase, no gene assigned.
- Sulfite [extracellular] + 3 methymenaquinol 7 [extracellular] <-> 3 H2O [cytosol] + H2S [cytosol] + 3 methylmenaquinone 7 [cytosol]. Sulfite Reductase (methylmenaquinone), no gene assigned.
- Ca2+ [extracellular] + H+ [extracellular] <-> Ca2+ [cytosol] + H+ [cytosol]. calcium (Ca+2) transport out via proton antiport (periplasm) (EC 2.A.19.-.-), no gene assigned.
- Episterol [extracellular] <-> Episterol [cytosol]. ATP-dependent permease AUS1, no gene assigned.
- 2 H+ [extracellular] + 2 L-Histidine [extracellular] <-> 2 H+ [cytosol] + 2 L-Histidine [cytosol]. Cotransport of L-histidine and H+, no gene assigned.
- Histidine [extracellular] + H+ [extracellular] <-> H+ [cytosol] + L-Histidine [cytosol]. rxn11327, no gene assigned.
- 3MOP [extracellular] <-> 3MOP [cytosol]. 3Mop Reversible Trasport, no gene assigned.
- Squalene 2,3-oxide [extracellular] <-> Squalene 2,3-oxide [cytosol]. Squalene-2,3-epoxide endoplamic reticular transport, no gene assigned.
- Mg [extracellular] + 2 H+ [extracellular] <-> 2 H+ [cytosol] + Mg [cytosol]. magnesium (Mg+2) transport in/out via proton antiport (periplasm), no gene assigned.
- hexacosanoate [extracellular] <-> hexacosanoate [cytosol]. fatty acid peroxisomal transport, no gene assigned.
- TPP [extracellular] <-> TPP [cytosol]. Mitochondrial thiamine pyrophosphate carrier 1, no gene assigned.
- L-met-L-ala [extracellular] <-> L-met-L-ala [cytosol]. Dipeptide transport (met-ala), no gene assigned.
- 3 ADP [cytosol] + 3 Phosphate [extracellular] + 14 H+ [extracellular] <-> 3 H2O [cytosol] + 3 ATP [cytosol] + 11 H+ [cytosol]. Light_rxn_2, no gene assigned.
- L-Isoleucine [extracellular] + Na+ [extracellular] <-> L-Isoleucine [cytosol] + Na+ [cytosol]. L-Isoleucine Transport In Via Sodium Symport, no gene assigned.
- L-Arginine [extracellular] + L-Glutamine [extracellular] <-> L-Arginine [cytosol] + L-Glutamine [cytosol]. sodium independent glutamine/arginine exchange, no gene assigned.
- H+ [extracellular] + L-Valine [extracellular] <-> H+ [cytosol] + L-Valine [cytosol]. Trans-Rxnbwi-115637.Ce.Maizeexp.Val_Val, no gene assigned.
- L-Lysine [extracellular] + H+ [extracellular] <-> L-Lysine [cytosol] + H+ [cytosol]. L-Lysine Transport Out Via Proton Antiport Reversible, no gene assigned.
- L-Proline [extracellular] + Na+ [extracellular] <-> L-Proline [cytosol] + Na+ [cytosol]. Na+/Proline-L Symporter, no gene assigned.
- L-Tyrosine [extracellular] + H+ [extracellular] <-> H+ [cytosol] + L-Tyrosine [cytosol]. Trans-Rxnbwi-115637.Ce.Maizeexp.Tyr_Tyr (EC 2.A.3.1.-), no gene assigned.
- O2 [extracellular] <-> O2 [cytosol]. Trans-Rxnavi-26568.Ce, no gene assigned.
- 2 L-Alanine [extracellular] + 2 H+ [extracellular] <-> 2 L-Alanine [cytosol] + 2 H+ [cytosol]. Cotransport of L-alanine and H+, no gene assigned.
- 2 Glycine [extracellular] + 2 H+ [extracellular] <-> 2 Glycine [cytosol] + 2 H+ [cytosol]. Cotransport of L-glycine and H+, no gene assigned.
- 2 H+ [extracellular] + 2 L-Leucine [extracellular] <-> 2 H+ [cytosol] + 2 L-Leucine [cytosol]. Cotransport of L-leucine and H+, no gene assigned.
- H+ [extracellular] + L-Asparagine [extracellular] <-> H+ [cytosol] + L-Asparagine [cytosol]. Trans-Rxnbwi-115637.Ce.Maizeexp.Asn_Asn, no gene assigned.
- 2 L-Methionine [extracellular] + 2 H+ [extracellular] <-> 2 L-Methionine [cytosol] + 2 H+ [cytosol]. Cotransport of L-methionine and H+, no gene assigned.
- L-Tryptophan [extracellular] <-> L-Tryptophan [cytosol]. tryptophan uptake, no gene assigned.
- 2 H+ [extracellular] + 2 L-Cysteine [extracellular] <-> 2 H+ [cytosol] + 2 L-Cysteine [cytosol]. Cotransport of L-cysteine and H+, no gene assigned.
- O2 [extracellular] + 4 H+ [extracellular] + 4 Fe2+ [extracellular] <-> 2 H2O [cytosol] + 4 fe3 [cytosol]. Ferric Iron Updtake (Oxidizing), Plasma Membrane, no gene assigned.
- 2 L-Serine [extracellular] + 2 H+ [extracellular] <-> 2 L-Serine [cytosol] + 2 H+ [cytosol]. Cotransport of L-serine and H+, no gene assigned.
- 2 L-Phenylalanine [extracellular] + 2 H+ [extracellular] <-> 2 L-Phenylalanine [cytosol] + 2 H+ [cytosol]. Cotransport of L-phenylalanine and H+, no gene assigned.
- D-Glucose [extracellular] + Phosphoenolpyruvate [cytosol] -> Pyruvate [cytosol] + D-glucose-6-phosphate [cytosol]. D-Glucose Transport Via Pep:Pyr Pts, no gene assigned.
- L-Glutamate [extracellular] + L-Aspartate [extracellular] <-> L-Glutamate [cytosol] + L-Aspartate [cytosol]. aspartate-glutamate peroxisomal shuttle, no gene assigned.
- L-Threonine [extracellular] <-> L-Threonine [cytosol]. L-threonine transport via diffusion (extracellular to periplasm), no gene assigned.

Subsystem: Transport